AGORA2 Bacillus cereus ISP2954: Glycolysis/gluconeogenesis
Organism: Bacillus cereus ISP2954
36 reactions and 65 genes.

reaction | equation | compartment | EC | gene rule | PMID
6-phospho-beta-glucosidase | H2O + Salicin 6-phosphate → 2-(Hydroxymethyl)phenol + D-Glucose 6-phosphate | cytosol | 3.2.1.86 | WP_000145762.1 or IGU_RS29335 or IGU_RS01290 | -
alpha-D-Glucose 6-phosphate ketol-isomerase | D-Glucose 6-phosphate ⇌ beta-D-glucose 6-phosphate | cytosol | 5.3.1.9 | IGU_RS26480 or WP_000103658.1 | -
beta-D-Glucose 6-phosphate ketol-isomerase | beta-D-glucose 6-phosphate ⇌ D-Fructose 6-phosphate | cytosol | 5.3.1.9 | WP_000103658.1 or IGU_RS26480 | -
Phosphofructokinase | ATP + D-Fructose 6-phosphate → ADP + D-Fructose 1,6-bisphosphate + H+ | cytosol | 2.7.1.11 | 1053215.3.5485_22.peg | -
Fructose-Bisphosphate Aldolase | D-Fructose 1,6-bisphosphate ⇌ Dihydroxyacetone phosphate + Glyceraldehyde 3-phosphate | cytosol | 4.1.2.13 | 1053215.3.6514_5.peg | -
Triose-Phosphate Isomerase | Dihydroxyacetone phosphate ⇌ Glyceraldehyde 3-phosphate | cytosol | 5.3.1.1 | 1053215.3.6246_45.peg | -
glyceraldehyde-3-phosphate dehydrogenase (NADP+) irreversible | Glyceraldehyde 3-phosphate + H2O + NADP+ → 3-Phospho-D-glycerate + 2 H+ + NADPH | cytosol | - | IGU_RS02385 or IGU_RS22070 | -
Phosphoglycerate Kinase | 3-Phospho-D-glycerate + ATP ⇌ 3-Phospho-D-glyceroyl phosphate + ADP | cytosol | 2.7.2.3 | 1053215.3.6247_30.peg | -
Diphosphoglyceromutase | 3-Phospho-D-glyceroyl phosphate ⇌ 2,3-bisphosphonato-D-glycerate(5-) + H+ | cytosol | 5.4.2.4 | IGU_RS23320 | -
Glyceraldehyde-3-Phosphate Dehydrogenase | Glyceraldehyde 3-phosphate + NAD+ + phosphate ⇌ 3-Phospho-D-glyceroyl phosphate + H+ + NADH | cytosol | 1.2.1.12, 1.2.1.59 | - | -
D-Glyceraldehyde-3-phosphate:NADP+ oxidoreductase(phosphorylating) | Glyceraldehyde 3-phosphate + NADP+ + phosphate ⇌ 3-Phospho-D-glyceroyl phosphate + H+ + NADPH | cytosol | 1.2.1.13, 1.2.1.59 | 1053215.3.1021_12.peg or 1053215.3.4919_12.peg or 1053215.3.5469_15.peg | -
Phosphoglycerate Mutase | D-Glycerate 2-phosphate ⇌ 3-Phospho-D-glycerate | cytosol | 5.4.2.1, 5.4.2.11, 5.4.2.12 | 1053215.3.2673_33.peg or 1053215.3.6245_34.peg | -
Fructose-Bisphosphatase | D-Fructose 1,6-bisphosphate + H2O → D-Fructose 6-phosphate + phosphate | cytosol | 3.1.3.11 | 1053215.3.6105_10.peg or 1053215.3.6512_10.peg | -
Glucose-6-Phosphate Isomerase | D-Glucose 6-phosphate ⇌ D-Fructose 6-phosphate | cytosol | 5.3.1.9 | 1053215.3.5787_27.peg | -
Phosphoglucomutase | D-Glucose 1-phosphate ⇌ D-Glucose 6-phosphate | cytosol | 5.4.2.2, 5.4.2.5, 5.4.2.8 | WP_001104221.1 | -
Salicin 6 phosphate glucohydrolase | H2O + Salicin 6-phosphate → 2-(Hydroxymethyl)phenol + beta-D-glucose 6-phosphate | cytosol | 3.2.1.86 | (IGU_RS29335 or WP_000145762.1 or IGU_RS01290) or (IGU_RS29335 or WP_000145762.1 or IGU_RS01290) | -
Arbutin 6-phosphate glucohydrolase | Arbutin 6-phosphate + H2O → D-Glucose 6-phosphate + Hydroquinone | cytosol | 3.2.1.86 | IGU_RS01290 or IGU_RS29335 or WP_000145762.1 | -
Arbutin 6-phosphate glucohydrolase | Arbutin 6-phosphate + H2O → beta-D-glucose 6-phosphate + Hydroquinone | cytosol | 3.2.1.86 | (WP_000145762.1 or IGU_RS29335 or IGU_RS01290) or (IGU_RS29335 or WP_000145762.1 or IGU_RS01290) | -
alcohol dehydrogenase (ethanol) | Ethanol + NAD+ ⇌ Acetaldehyde + H+ + NADH | cytosol | 1.1.1.1, 1.1.1.71 | (WP_000644549.1 or IGU_RS13325 or WP_001158668.1 or IGU_RS09585 or WP_000901744.1 or IGU_RS23845 or WP_000645260.1) or (WP_000645260.1 or IGU_RS23845 or WP_000901744.1 or WP_001158668.1 or IGU_RS09585 or IGU_RS13325 or WP_000644549.1) | -
Aldehyde Dehydrogenase (Acetaldehyde, NAD) | Acetaldehyde + H2O + NAD+ → Acetate + 2 H+ + NADH | cytosol | 1.2.1.3, 1.2.1.5 | WP_000716458.1 or WP_000028382.1 or IGU_RS19370 or IGU_RS04995 | -
Acetyl Coenzyme A Synthetase | Acetate + ATP + CoA → Acetyl-CoA + AMP + Diphosphate | cytosol | 6.2.1.1 | IGU_RS25270 | -
pyruvate dehydrogenase (dihydrolipoamide) reversible | S-Acetyldihydrolipoamide + CoA ⇌ Acetyl-CoA + dihydrolipoamide | cytosol | 2.3.1.12 | IGU_RS21715 or IGU_RS16345 | -
pyruvate dehydrogenase (dihydrolipoamide dehydrogenase) | dihydrolipoamide + NAD+ → H+ + lipoamide + NADH | cytosol | 1.8.1.4 | IGU_RS22780 or IGU_RS21710 or IGU_RS16340 | -
Thiamin diphosphate carboxylase | Acetaldehyde + Thiamine diphosphate ⇌ Hydroxy ethyl Thiamin diphosphate | cytosol | - | IGU_RS10535 or IGU_RS10535 | -
aldehyde dehydrogenase D glyceraldehyde NAD | D-Glyceraldehyde + H2O + NAD+ → D-glycerate + 2 H+ + NADH | cytosol | - | WP_000028382.1 or WP_000716458.1 or IGU_RS04995 or IGU_RS19370 | -
6-phospho-beta-glucosidase | 6-Phospho-beta-D-glucosyl-(1,4)-D-glucose + H2O → D-Glucose 6-phosphate + D-glucose | cytosol | 3.2.1.86 | (IGU_RS01290 or WP_000145762.1 or IGU_RS29335) or (WP_000145762.1 or IGU_RS29335 or IGU_RS01290) | -
Hexokinase (D-Glucose:ATP) | ATP + D-glucose → ADP + D-Glucose 6-phosphate + H+ | cytosol | 2.7.1.1, 2.7.1.2 | IGU_RS23300 or WP_000391701.1 | -
Enolase | D-Glycerate 2-phosphate ⇌ H2O + Phosphoenolpyruvate | cytosol | 4.2.1.11 | 1053215.3.6244_3.peg | -
Pyruvate Kinase | ADP + H+ + Phosphoenolpyruvate → ATP + Pyruvate | cytosol | 2.7.1.40 | 1053215.3.2892_36.peg or 1053215.3.5484_36.peg | -
L-Lactate Dehydrogenase | L-lactate + NAD+ ⇌ H+ + NADH + Pyruvate | cytosol | 1.1.1.27 | (WP_000820650.1 or WP_000715351.1 or IGU_RS26380 or WP_000715321.1 or IGU_RS07820 or IGU_RS28150) or (WP_000820650.1 or WP_000715351.1 or IGU_RS26380 or WP_000715321.1 or IGU_RS07820 or IGU_RS28150) | -
phosphoenolpyruvate synthase | ATP + H2O + Pyruvate → AMP + 2 H+ + Phosphoenolpyruvate + phosphate | cytosol | 2.7.9.2 | WP_000094215.1 or IGU_RS18430 | -
fructose-1-phosphate kinase | ATP + D-Fructose 1-phosphate → ADP + D-Fructose 1,6-bisphosphate + H+ | cytosol | 2.7.1.56 | unknown gene and (IGU_RS20230 or WP_000640829.1) | -
glucose-1-phosphate adenylyltransferase | ATP + D-Glucose 1-phosphate + H+ → ADP alpha-D-glucoside(2-) + Diphosphate | cytosol | 2.7.7.27 | IGU_RS26355 and (IGU_RS26360 or WP_000057606.1 or WP_000504161.1) | -
ATPD-glucose 6-phosphotransferase | ATP + beta D-glucose → ADP + beta-D-glucose 6-phosphate + H+ | cytosol | 2.7.1.1 | WP_000391701.1 or IGU_RS23300 | -
3-Phospho-D-erythronate hydro-lyase | 3-Phospho-D-erythronate ⇌ H2O + Phosphoenol-4-deoxy-3-tetrulosonate | cytosol | - | WP_000403265.1 or IGU_RS26265 | -
Phosphofructokinase | ATP + D-Tagatose 6-phosphate → ADP + H+ + D-Tagatose 1,6-biphosphate | cytosol | 2.7.1.11 | (unknown gene and (WP_000640829.1 or IGU_RS20230)) or IGU_RS24940 or (IGU_RS00060 or IGU_RS00055 or WP_000148218.1) or WP_002101614.1 | -